Gut microbiome atlas model msp_0706: Lysine biosynthesis
Organism: Dorea sp. Marseille-P4003 (metagenomic species pangenome msp_0706)
14 reactions.
The model file names no subsystems; reactions are grouped by the subsystem or pathway that their identifiers have in BiGG, VMH, KEGG or MetaCyc, so a group may be only a fragment of its pathway.

reaction | equation | compartment | EC | gene rule | PMID
2-Hydroxybutane-1,2,4-tricarboxylate 2-oxoglutarate-lyase | H2O + Acetyl-CoA + 2-Oxoglutarate → CoA + H+ + Homocitrate | cytosol | 2.3.3.14, 4.1.3.21 | - | -
L-2-Aminoadipate:2-oxoglutarate aminotransferase | 2-Oxoglutarate + L-2-Aminoadipate ⇌ L-Glutamate + 2-Oxoadipate | cytosol | 2.6.1.39 | - | -
Acetyl-L,L-diaminopimelate aminotransferase | 2-Oxoglutarate + N-acetyl-LL-2,6-diaminopimelate ⇌ L-Glutamate + L-2-Acetamido-6-oxopimelate | cytosol | 2.6.1.- | - | -
N-Succinyl-L-2,6-diaminoheptanedioate:2-ocoglytarate | 2-Oxoglutarate + N-Succinyl-L-2,6-diaminopimelate ⇌ L-Glutamate + N-Succinyl-L-2-amino-6-oxopimelate | cytosol | 2.6.1.17 | - | -
Acetyl-CoA:L-2,3,4,5-tetrahydrodipicolinate N2-acetyltransferase | H2O + Acetyl-CoA + tetrahydrodipicolinate ⇌ CoA + L-2-Acetamido-6-oxopimelate | cytosol | 2.3.1.89 | - | -
N6-Acetyl-LL-2,6-diaminoheptanedioate amidohydrolase | H2O + N-acetyl-LL-2,6-diaminopimelate → Acetate + LL-2,6-Diaminopimelate | cytosol | 3.5.1.47 | - | -
LL-2,6-Diaminoheptanedioate 2-epimerase | LL-2,6-Diaminopimelate ⇌ meso-2,6-Diaminopimelate | cytosol | 5.1.1.7 | - | -
meso-2,6-Diaminoheptanedioate carboxy-lyase | H+ + meso-2,6-Diaminopimelate → CO2 + L-Lysine | cytosol | 4.1.1.20 | - | -
meso-2,6-diaminoheptanedioate:NADP+ oxidoreductase (deaminating) | H2O + NADP + meso-2,6-Diaminopimelate ⇌ NADPH + NH3 + H+ + L-2-Amino-6-oxopimelate | cytosol | 1.4.1.16 | - | -
UDP-N-acetylmuramoyl-L-alanyl-D-glutamate:meso-2,6- | ATP + meso-2,6-Diaminopimelate + UDP-N-acetylmuramoyl-L-alanyl-D-glutamate → ADP + Phosphate + H+ + UDP-N-acetylmuramoyl-L-alanyl-D-gamma-glutamyl-meso-2-6-diaminopimelate | cytosol | 6.3.2.13 | - | -
UDP-N-acetylmuramoyl-L-alanyl-D-glutamyl-meso-2,6- | ATP + Ala-Ala + UDP-N-acetylmuramoyl-L-alanyl-D-gamma-glutamyl-meso-2-6-diaminopimelate → ADP + Phosphate + H+ + UDP-N-acetylmuramoyl-L-alanyl-D-glutamyl-6-carboxy-L-lysyl-D-alanyl- D-alanine | cytosol | 6.3.2.10, 6.3.2.15 | - | -
LL-2,6-diaminoheptanedioate:2-oxoglutarate aminotransferase | 2-Oxoglutarate + LL-2,6-Diaminopimelate → H2O + L-Glutamate + H+ + tetrahydrodipicolinate | cytosol | 2.6.1.83 | - | -
2,3,4,5-Tetrahydrodipicolinate:NAD+ oxidoreductase | NAD + tetrahydrodipicolinate ⇌ NADH + H+ + Dihydrodipicolinate | cytosol | 1.3.1.26 | - | -
2,3,4,5-Tetrahydrodipicolinate:NADP+ oxidoreductase | NADP + tetrahydrodipicolinate ⇌ NADPH + H+ + Dihydrodipicolinate | cytosol | 1.3.1.26 | - | -